EMBL GEMs Clostridium leptum DSM 753: Amino acids and related molecules
Organism: Clostridium leptum DSM 753
7 reactions and 6 genes.
The model file names no subsystems; reactions are grouped by the subsystem or pathway that their identifiers have in BiGG, VMH, KEGG or MetaCyc, so a group may be only a fragment of its pathway.

1. Acetylornithine deacetylase (ACODA_1), EC 3.5.1.14, 3.5.1.16
   N2-Acetyl-L-ornithine + H2O → Acetate + L Ornithine  (cytosol)

2. Ornithine carbamoyltransferase (OCBT_1), EC 2.1.3.3
   Carbamoyl phosphate + L Ornithine ⇌ L-Citrulline + H+ + Phosphate  (cytosol)
   Genes: WP_003533749.1

3. D alanyl aminopeptidase (DAAOP), EC 3.4.13.22
   D-Alanyl-D-alanine + H2O → 2 D-Alanine  (extracellular space)
   Genes: WP_044929304.1

4. Dihydroxy acid dehydratase  2 3 dihydroxy 3 methylpentanoate (DHAD3)
   (R)-2,3-Dihydroxy-3-methylpentanoate → H2O + R 2 Oxo 3 methylpentanoate  (cytosol)
   Genes: WP_003530214.1

5. Isoleucine dehydrogenase (ILEDHr), EC 1.4.1.20, 1.4.1.9
   H2O + L-Isoleucine + NAD+ ⇌ H+ + NADH + Ammonium + R 2 Oxo 3 methylpentanoate  (cytosol)

6. Imidazole glycerol 3 phosphate synthase (IG3PS_1), EC 2.4.2.-, 4.1.3.-, 4.3.2.
   L-Glutamine + 5-[(5-phospho-1-deoxyribulos-1-ylamino)methylideneamino]-1-(5-phosphoribosyl)imidazole-4-carboxamide → 5-Amino-1-(5-Phospho-D-ribosyl)imidazole-4-carboxamide + D-erythro-1-(Imidazol-4-yl)glycerol 3-phosphate + L-Glutamate + 2 H+  (cytosol)
   Genes: WP_003532965.1

7. Histidinol phosphate transaminase (HSTPTr), EC 2.6.1.9
   L-Glutamate + 3-(Imidazol-4-yl)-2-oxopropyl phosphate → 2-Oxoglutarate + H+ + L-Histidinol phosphate  (cytosol)
   Genes: WP_003532528.1 or WP_022236785.1